Inorganic Ion Transport and Metabolism in Zymomonas mobilis subsp. pomaceae ATCC 29192
Subsystem of KBase model GCF_000218875.1, a genome-scale metabolic model of Zymomonas mobilis subsp. pomaceae ATCC 29192. It holds 6 reactions and 9 genes.
The model file names no subsystems; reactions are grouped by the subsystem or pathway that their identifiers have in BiGG, VMH, KEGG or MetaCyc, so a group may be only a fragment of its pathway.

reaction | equation | compartment | EC | gene rule | PMID
rxn05516_c0: Cadmium-translocating P-type ATPase | H2O [cytosol] + ATP [cytosol] + Cd2+ [cytosol] → ADP [cytosol] + Phosphate [cytosol] + H+ [cytosol] + Cd2+ [extracellular space] | several | 3.6.3.3, 3.6.3.46, 3.A.3.-.- | ZYMOP_RS01815 | -
rxn05555_c0: iron (II) transport via ABC system | H2O [cytosol] + ATP [cytosol] + Fe2+ [extracellular space] → ADP [cytosol] + Phosphate [cytosol] + H+ [cytosol] + Fe2+ [cytosol] | several | - | ZYMOP_RS08125 | -
rxn05145_c0: phosphate-transporting ATPase | H2O [cytosol] + ATP [cytosol] + Phosphate [extracellular space] ⇌ ADP [cytosol] + 2 Phosphate [cytosol] + H+ [cytosol] | several | 3.6.3.27, 3.A.1.7.-, 7.3.2.1 | ZYMOP_RS01195 and ZYMOP_RS01205 and ZYMOP_RS01210 and ZYMOP_RS01200 | -
rxn05150_c0: zinc transport via ABC system | H2O [cytosol] + ATP [cytosol] + Zn2+ [extracellular space] → ADP [cytosol] + Phosphate [cytosol] + Zn2+ [cytosol] + H+ [cytosol] | several | 3.A.1.15.-, 7.2.2.s | ZYMOP_RS08000 and ZYMOP_RS07995 and ZYMOP_RS07990 | -
rxn05195_c0: ATP phosphohydrolase (ferric-ion-transporting) | H2O [cytosol] + ATP [cytosol] + fe3 [extracellular space] → ADP [cytosol] + Phosphate [cytosol] + H+ [cytosol] + fe3 [cytosol] | several | 3.6.3.30, 7.2.2.e | - | -
rxn10343_c0: Mercury (Hg+2) ABC transporter | H2O [cytosol] + ATP [cytosol] + Hg2+ [cytosol] → ADP [cytosol] + Phosphate [cytosol] + H+ [cytosol] + Hg2+ [extracellular space] | several | - | ZYMOP_RS01815 | -